Serinicoccus-marinus (paromita98/RECONSTRUCTION-OF-GENOME-SCALE-METABOLIC-MODEL): Reactions with no subsystem (part 1 of 2)
Organism: Serinicoccus marinus
332 reactions and 76 genes.

1. ATP phosphohydrolase (polar-amino-acid-importing) (rxn05146_c0), EC 3.6.3.21
   H2O [cytosol] + ATP [cytosol] + L-Glutamate [extracellular space] → Phosphate [cytosol] + H+ [cytosol] + ADP [cytosol] + L-Glutamate [cytosol]
   Genes: NZ_CP043808_1_1953210_1953923 or NZ_CP043808_1_2072300_2073016

2. GLUt2 (rxn05297_c0)
   L-Glutamate [extracellular space] + H+ [extracellular space] ⇌ H+ [cytosol] + L-Glutamate [cytosol]
   Genes: NZ_CP043808_1_816263_814710 or NZ_CP043808_1_862600_863988

3. Na+/glutamate symport (rxn05298_c0)
   L-Glutamate [extracellular space] + Na+ [extracellular space] ⇌ L-Glutamate [cytosol] + Na+ [cytosol]
   Genes: NZ_CP043808_1_816263_814710 or NZ_CP043808_1_862600_863988

4. Bacterial Gram-positive biomass reaction (bio1)
   36.5027 H2O + 0.00443444 TPP + 0.00443444 Riboflavin + 41.3099 ATP + 0.00443444 NAD + 0.00729445 Fe2+ + 0.00729445 fe3 + 0.302882 L-Glutamate + 0.302882 L-Glutamine + 0.00443444 NADP + 0.00443444 CoA + 0.0434227 UTP + 0.00443444 FAD + 0.00443444 Pyridoxal phosphate + 0.131708 L-Methionine + 0.00443444 S-Adenosyl-L-methionine + 0.25153 L-Serine + 0.310489 L-Alanine + 0.065235 GTP + 0.172124 L-Aspartate + 0.475006 Glycine + 0.37563 L-Lysine + 0.172124 L-Asparagine + 0.00443444 GSH + 0.00729445 Sulfate + 0.224427 L-Arginine + 0.0401912 CTP + 0.063239 L-Tryptophan + 0.204457 L-Phenylalanine + 0.128855 L-Tyrosine + 0.216819 L-Threonine + 0.0660919 L-Cysteine + 0.00443444 Tetrahydrofolate + 0.00443444 10-Formyltetrahydrofolate + 0.00443444 5-Methyltetrahydrofolate + 0.403208 L-Leucine + 0.0142772 dATP + 0.00443444 Putrescine + 0.0950963 L-Histidine + 0.357086 L-Valine + 0.186864 L-Proline + 0.0277901 dGTP + 0.0142772 TTP + 0.313818 L-Isoleucine + 0.0277901 dCTP + 0.00443444 Siroheme + 0.00729445 Cl- + 0.00189232 Bactoprenyl diphosphate + 0.00443444 Heme + 0.00729445 Mn2+ + 0.00729445 Zn2+ + 0.00729445 Co2+ + 0.00443444 ACP + 0.00729445 Ca2+ + 0.00729445 Cu2+ + 0.00729445 K+ + 0.00443444 Calomide + 0.00443444 Menaquinone 8 + 0.00443444 2-Demethylmenaquinone 8 + 0.00868943 Phosphatidylglycerol dioctadecanoyl + 0.00868943 Diisoheptadecanoylphosphatidylglycerol + 0.00868943 Dianteisoheptadecanoylphosphatidylglycerol + 0.00189232 Stearoyllipoteichoic acid (n=24), linked, unsubstituted + 0.00189232 Isoheptadecanoyllipoteichoic acid (n=24), linked, unsubstituted + 0.00189232 Anteisoheptadecanoyllipoteichoic acid (n=24), linked, unsubstituted + 0.00729445 Mg + 0.00443444 Spermidine + 0.00868943 Stearoylcardiolipin (B. subtilis) + 0.00868943 Isoheptadecanoylcardiolipin (B. subtilis) + 0.00868943 Anteisoheptadecanoylcardiolipin (B. subtilis) + 0.00868943 phosphatidylethanolamine dioctadecanoyl + 0.00868943 Dianteisoheptadecanoylphosphatidylethanolamine + 0.00868943 Diisoheptadecanoylphosphatidylethanolamine + 0.00189232 tcam + 0.00189232 Peptidoglycan polymer (n subunits) + 0.00189232 glycerol teichoic acid (n=45), linked, unsubstituted + 0.00189232 glycerol teichoic acid (n=45), linked, D-ala substituted + 0.00189232 glycerol teichoic acid (n=45), linked, glucose substituted + 0.00189232 Stearoyllipoteichoic acid (n=24), linked, glucose substituted + 0.00189232 Isoheptadecanoyllipoteichoic acid (n=24), linked, glucose substituted + 0.00189232 Anteisoheptadecanoyllipoteichoic acid (n=24), linked, glucose substituted + 0.00189232 Stearoyllipoteichoic acid (n=24), linked, N-acetyl-D-glucosamine + 0.00189232 Isoheptadecanoyllipoteichoic acid (n=24), linked, N-acetyl-D-glucosamine + 0.00189232 Anteisoheptadecanoyllipoteichoic acid (n=24), linked, N-acetyl-D-glucosamine + 0.00189232 Stearoyllipoteichoic acid (n=24), linked, D-alanine substituted + 0.00189232 Isoheptadecanoyllipoteichoic acid (n=24), linked, D-alanine substituted + 0.00189232 Anteisoheptadecanoyllipoteichoic acid (n=24), linked, D-alanine substituted → 0.285899 PPi + 41.2497 Phosphate + 41.257 H+ + 41.257 ADP + 0.00443444 Dimethylbenzimidazole + 0.00443444 Cobinamide + 0.00443444 apo-ACP + 0.00756929 Peptidoglycan polymer (n-1 subunits) + Biomass  (cytosol)

5. CoA:apo-[acyl-carrier-protein] pantetheinephosphotransferase (rxn06023_c0), EC 2.7.8.7
   CoA + apo-ACP ⇌ H+ + Adenosine 3-5-bisphosphate + ACP  (cytosol)

6. myristate-[acyl-carrier-protein] ligase (rxn08014_c0), EC 6.2.1.20
   ATP + ACP + Myristic acid → PPi + H+ + AMP + Myristoyl-ACP  (cytosol)

7. Teichoic acid (unsubstituted) export (rxn10194_c0), EC 7.5.2.4, 3.6.3.40
   Prenol-45n teichoic acid + Peptidoglycan polymer (n-1 subunits) ⇌ H+ + Undecaprenylphosphate + glycerol teichoic acid (n=45), linked, unsubstituted  (cytosol)

8. UDP-N-acetylmuramoyl-L-alanyl-gamma-D-glutamyl-meso-2,6-diaminopimeloyl-D-alanyl-D-alanine:undecaprenyl-phosphate phospho-N-acetylmuramoyl-pentapeptide-transferase (rxn03904_c0), EC 2.7.8.13
   Undecaprenylphosphate + UDP-N-acetylmuramoyl-L-alanyl-D-glutamyl-6-carboxy-L-lysyl-D-alanyl- D-alanine ⇌ UMP + Undecaprenyl-diphospho-N-acetylmuramoyl-L-alanyl-D-glutamyl-meso-2-6-diaminopimeloyl-D-alanyl-D-alanine  (cytosol)

9. UDP-N-acetyl-D-glucosamine:undecaprenyl-phosphate N-acetyl-D-glucosamine phosphotransferase (rxn08040_c0), EC 2.7.8.33
   UDP-N-acetylglucosamine + Undecaprenylphosphate ⇌ UMP + Undecaprenyl diphospho N-acetyl-glucosamine  (cytosol)

10. TECA4S (rxn10197_c0)
   H2O + 30 UDP-glucose + 30 UDP-N-acetyl-D-galactosamine ⇌ 30 H+ + 30 UDP + 30 UMP + tcam  (cytosol)

11. UDP-N-acetyl-D-mannosamine:N-acetyl-beta-D-glucosaminyldiphosphoundecaprenol beta-1,4-N-acetylmannosaminyltransferase (rxn03852_c0), EC 2.4.1.187
   UDP-N-acetyl-D-mannosamine + Undecaprenyl diphospho N-acetyl-glucosamine ⇌ UDP + N-Acetyl-beta-D-mannosaminyl-1,4-N-acetyl-D- glucosaminyldiphosphoundecaprenol  (cytosol)

12. Teichoic acid (glucose substituted) export (rxn10195_c0), EC 7.5.2.4, 3.6.3.40
   Peptidoglycan polymer (n-1 subunits) + Prenol-45n teichoic acid-glucose substituted ⇌ H+ + Undecaprenylphosphate + glycerol teichoic acid (n=45), linked, glucose substituted  (cytosol)

13. Teichoic acid (D-alanine substituted) export (rxn10196_c0), EC 7.5.2.4, 3.6.3.40
   Peptidoglycan polymer (n-1 subunits) + Prenol-45n teichoic acid-alanine substituted ⇌ H+ + Undecaprenylphosphate + glycerol teichoic acid (n=45), linked, D-ala substituted  (cytosol)

14. Peptidoglycan subunit synthesis (rxn10199_c0)
   Undecaprenyl-diphospho-N-acetylmuramoyl--N-acetylglucosamine-L-ala-D-glu-meso-2-6-diaminopimeloyl-D-ala-D-ala + Peptidoglycan polymer (n-1 subunits) ⇌ Bactoprenyl diphosphate + Peptidoglycan polymer (n subunits)  (cytosol)

15. L-Glutamate:L-cysteine gamma-ligase (ADP-forming) (rxn00646_c0), EC 6.3.2.2
   ATP + L-Glutamate + L-Cysteine → Phosphate + H+ + ADP + gamma-Glutamylcysteine  (cytosol)

16. gamma-L-Glutamyl-L-cysteine:glycine ligase (ADP-forming) (rxn00351_c0), EC 6.3.2.3
   ATP + Glycine + gamma-Glutamylcysteine → Phosphate + H+ + ADP + GSH  (cytosol)

17. (5-Glutamyl)-peptide:amino-acid 5-glutamyltransferase (rxn02791_c0), EC 2.3.2.2
   L-Glutamate + L-3-Cyanoalanine ⇌ H2O + gamma-Glutamyl-beta-cyanoalanine  (cytosol)

18. 4-Aminobutanoate:2-oxoglutarate aminotransferase (rxn01204_c0), EC 2.6.1.19
   2-Oxoglutarate + GABA ⇌ L-Glutamate + 4-Oxobutanoate  (cytosol)

19. ATP phosphohydrolase (polar-amino-acid-importing) (rxn05152_c0), EC 3.6.3.21
   H2O [cytosol] + ATP [cytosol] + L-Aspartate [extracellular space] → Phosphate [cytosol] + H+ [cytosol] + ADP [cytosol] + L-Aspartate [cytosol]
   Genes: NZ_CP043808_1_1953210_1953923 or NZ_CP043808_1_2072300_2073016

20. Aspartate-H+ symport (rxn05217_c0)
   L-Aspartate [extracellular space] + H+ [extracellular space] ⇌ H+ [cytosol] + L-Aspartate [cytosol]
   Genes: NZ_CP043808_1_3335034_3333640

21. L-aspartate:NADP+ oxidoreductase (deaminating) (rxn05117_c0), EC 1.4.1.21
   NADP + L-Aspartate → 2 H+ + NADPH + Iminoaspartate  (cytosol)

22. glycerone phosphate:iminosuccinate alkyltransferase (cyclizing) (rxn02988_c0), EC 2.5.1.72
   Glycerone-phosphate + Iminoaspartate → 2 H2O + Phosphate + Quinolinate  (cytosol)

23. Nicotinate-nucleotide:pyrophosphate phosphoribosyltransferase (carboxylating) (rxn02402_c0), EC 2.4.2.19
   H+ + PRPP + Quinolinate → PPi + CO2 + Nicotinate ribonucleotide  (cytosol)

24. ATP phosphohydrolase (polar-amino-acid-importing) (rxn05155_c0), EC 3.6.3.21, 7.4.2.1
   H2O [cytosol] + ATP [cytosol] + L-Glutamine [extracellular space] → Phosphate [cytosol] + H+ [cytosol] + ADP [cytosol] + L-Glutamine [cytosol]
   Genes: NZ_CP043808_1_1953210_1953923 or NZ_CP043808_1_2072300_2073016

25. 5'-Phosphoribosylformylglycinamide:L-glutamine amido-ligase (ADP-forming) (rxn03084_c0), EC 6.3.5.3
   H2O + ATP + L-Glutamine + N-Formyl-GAR → Phosphate + H+ + ADP + L-Glutamate + 5'-Phosphoribosylformylglycinamidine  (cytosol)

26. Pyridoxal 5-phosphate synthase (rxn05144_c0), EC 4.3.3.6
   L-Glutamine + Glyceraldehyde3-phosphate + D-Ribulose5-phosphate → 3 H2O + Phosphate + H+ + L-Glutamate + Pyridoxal phosphate  (cytosol)

27. L-glutamine reversible transport via proton symport (rxn09678_c0)
   L-Glutamine [extracellular space] + H+ [extracellular space] ⇌ H+ [cytosol] + L-Glutamine [cytosol]

28. choline transport via ABC system (rxn05159_c0)
   H2O [cytosol] + ATP [cytosol] + Choline [extracellular space] → Phosphate [cytosol] + H+ [cytosol] + Choline [cytosol] + ADP [cytosol]
   Genes: NZ_CP043808_1_132252_133322 or NZ_CP043808_1_2796557_2797756 or NZ_CP043808_1_3157216_3156023

29. choline transport via proton symport (periplasm) (rxn08213_c0)
   Choline [extracellular space] + H+ [extracellular space] ⇌ H+ [cytosol] + Choline [cytosol]
   Genes: NZ_CP043808_1_1172788_1174632

30. transport of choline [extraorganism-cytosol](secondary symport) (rxn12380_c0)
   H+ [extracellular space] + Choline [periplasm] ⇌ H+ [cytosol] + Choline [cytosol]
   Genes: NZ_CP043808_1_1172788_1174632

31. nonpolar-amino-acid-transporting ATPase (rxn05161_c0), EC 3.6.3.22
   H2O [cytosol] + ATP [cytosol] + L-Leucine [extracellular space] → Phosphate [cytosol] + H+ [cytosol] + ADP [cytosol] + L-Leucine [cytosol]

32. L-leucine transport in via sodium symport (rxn05240_c0)
   L-Leucine [extracellular space] + Na+ [extracellular space] ⇌ L-Leucine [cytosol] + Na+ [cytosol]

33. D-galactose transport via ABC system (rxn05162_c0)
   H2O [cytosol] + ATP [cytosol] + Galactose [extracellular space] → Phosphate [cytosol] + H+ [cytosol] + ADP [cytosol] + Galactose [cytosol]
   Genes: NZ_CP043808_1_2752449_2750959

34. D-galactose transport in via proton symport (rxn05566_c0)
   Galactose [extracellular space] + H+ [extracellular space] ⇌ H+ [cytosol] + Galactose [cytosol]
   Genes: NZ_CP043808_1_2883639_2882338

35. nonpolar-amino-acid-transporting ATPase (rxn05165_c0), EC 3.6.3.22
   H2O [cytosol] + ATP [cytosol] + L-Proline [extracellular space] → Phosphate [cytosol] + H+ [cytosol] + ADP [cytosol] + L-Proline [cytosol]
   Genes: NZ_CP043808_1_132252_133322 or NZ_CP043808_1_1806779_1806036 or NZ_CP043808_1_1834296_1832764 or NZ_CP043808_1_2072300_2073016 or NZ_CP043808_1_2796554_2797723

36. Na+/Proline-L symporter (rxn05221_c0)
   L-Proline [extracellular space] + Na+ [extracellular space] ⇌ L-Proline [cytosol] + Na+ [cytosol]
   Genes: NZ_CP043808_1_1633167_1634654 or NZ_CP043808_1_1800938_1799211

37. L-proline transport in via proton symport (rxn05638_c0)
   L-Proline [extracellular space] + H+ [extracellular space] ⇌ H+ [cytosol] + L-Proline [cytosol]
   Genes: NZ_CP043808_1_1633167_1634654 or NZ_CP043808_1_1800938_1799211

38. transport of l-proline [extraorganism-cytosol](secondary symport) (rxn12451_c0)
   H+ [extracellular space] + L-Proline [periplasm] ⇌ H+ [cytosol] + L-Proline [cytosol]
   Genes: NZ_CP043808_1_1633167_1634654 or NZ_CP043808_1_1800938_1799211

39. D-xylose transport via ABC system (rxn05167_c0)
   H2O [cytosol] + ATP [cytosol] + Xylose [extracellular space] → Phosphate [cytosol] + H+ [cytosol] + ADP [cytosol] + Xylose [cytosol]
   Genes: NZ_CP043808_1_1218201_1218953 or NZ_CP043808_1_2299515_2298349 or NZ_CP043808_1_2752449_2750959 or NZ_CP043808_1_3157216_3156023

40. D-xylose transport in via proton symport (rxn05671_c0)
   Xylose [extracellular space] + H+ [extracellular space] ⇌ H+ [cytosol] + Xylose [cytosol]
   Genes: NZ_CP043808_1_2883636_2882341

41. nonpolar-amino-acid-transporting ATPase (rxn05168_c0), EC 3.6.3.22
   H2O [cytosol] + ATP [cytosol] + L-Valine [extracellular space] → Phosphate [cytosol] + H+ [cytosol] + ADP [cytosol] + L-Valine [cytosol]
   Genes: NZ_CP043808_1_2072300_2073016 or NZ_CP043808_1_2454926_2454165

42. ATP phosphohydrolase (polar-amino-acid-importing) (rxn05169_c0), EC 3.6.3.21
   H2O [cytosol] + ATP [cytosol] + L-Threonine [extracellular space] → Phosphate [cytosol] + H+ [cytosol] + ADP [cytosol] + L-Threonine [cytosol]
   Genes: NZ_CP043808_1_1953210_1953923 or NZ_CP043808_1_2072300_2073016

43. THRt2 (rxn05300_c0)
   L-Threonine [extracellular space] + H+ [extracellular space] ⇌ H+ [cytosol] + L-Threonine [cytosol]

44. nonpolar-amino-acid-transporting ATPase (rxn05179_c0), EC 3.6.3.22
   H2O [cytosol] + ATP [cytosol] + L-Isoleucine [extracellular space] → Phosphate [cytosol] + H+ [cytosol] + ADP [cytosol] + L-Isoleucine [cytosol]

45. Glycine betaine transport via ABC system (rxn05181_c0), EC 3.A.1.12.-
   H2O [cytosol] + ATP [cytosol] + BET [extracellular space] → Phosphate [cytosol] + H+ [cytosol] + ADP [cytosol] + BET [cytosol]
   Genes: NZ_CP043808_1_132252_133322 or NZ_CP043808_1_1834296_1832764 or NZ_CP043808_1_2796554_2797723

46. Glycine betaine transport via proton symport, reversible (rxn05579_c0), EC 2.A.1.6.-
   BET [extracellular space] + H+ [extracellular space] ⇌ H+ [cytosol] + BET [cytosol]
   Genes: NZ_CP043808_1_1172695_1174632 or NZ_CP043808_1_1633167_1634654 or NZ_CP043808_1_1800938_1799418 or NZ_CP043808_1_3333484_3331913

47. transport of betaine [extraorganism-cytosol](secondary symport) (rxn12375_c0)
   H+ [extracellular space] + BET [periplasm] ⇌ H+ [cytosol] + BET [cytosol]
   Genes: NZ_CP043808_1_1172695_1174632 or NZ_CP043808_1_1633167_1634654 or NZ_CP043808_1_1800938_1799418 or NZ_CP043808_1_3333484_3331913

48. Uracil permease (rxn05197_c0), EC 2.A.40.-.-
   H+ [extracellular space] + Uracil [extracellular space] ⇌ H+ [cytosol] + Uracil [cytosol]
   Genes: NZ_CP043808_1_651726_652940

49. transport of uracil [extraorganism-cytosol](secondary symport) (rxn12368_c0)
   H+ [extracellular space] + Uracil [periplasm] ⇌ H+ [cytosol] + Uracil [cytosol]
   Genes: NZ_CP043808_1_651726_652940

50. Transport of cytidine, extracellular (rxn05198_c0)
   H+ [extracellular space] + Cytidine [extracellular space] ⇌ H+ [cytosol] + Cytidine [cytosol]
   Genes: NZ_CP043808_1_2299515_2298349

51. cytidine transport in via sodium symport (rxn10857_c0)
   Cytidine [extracellular space] + Na+ [extracellular space] ⇌ Cytidine [cytosol] + Na+ [cytosol]
   Genes: NZ_CP043808_1_2299515_2298349

52. Uridine permease (rxn05199_c0)
   H+ [extracellular space] + Uridine [extracellular space] ⇌ H+ [cytosol] + Uridine [cytosol]
   Genes: NZ_CP043808_1_2562942_2564279

53. uridine transport in via sodium symport (rxn10895_c0)
   Uridine [extracellular space] + Na+ [extracellular space] ⇌ Uridine [cytosol] + Na+ [cytosol]
   Genes: NZ_CP043808_1_2562942_2564279

54. transport of uridine [extraorganism-cytosol](secondary symport) (rxn12460_c0)
   H+ [extracellular space] + Uridine [periplasm] ⇌ H+ [cytosol] + Uridine [cytosol]
   Genes: NZ_CP043808_1_2562942_2564279

55. Guanosine ion-coupled transport (rxn05204_c0)
   H+ [extracellular space] + Guanosine [extracellular space] ⇌ H+ [cytosol] + Guanosine [cytosol]
   Genes: NZ_CP043808_1_3184747_3183467

56. transport of guanosine [extraorganism-cytosol](secondary symport) (rxn12427_c0)
   H+ [extracellular space] + Guanosine [periplasm] ⇌ H+ [cytosol] + Guanosine [cytosol]
   Genes: NZ_CP043808_1_3184747_3183467

57. Na+/malate symporter (rxn05207_c0)
   L-Malate [extracellular space] + 2 Na+ [extracellular space] ⇌ L-Malate [cytosol] + 2 Na+ [cytosol]
   Genes: NZ_CP043808_1_1238280_1239593 or NZ_CP043808_1_3214724_3213285

58. Maltose permease MAL31 (rxn05605_c0), EC 2.A.56.-.-
   2 H+ [extracellular space] + L-Malate [extracellular space] ⇌ 2 H+ [cytosol] + L-Malate [cytosol]
   Genes: NZ_CP043808_1_1238280_1239593 or NZ_CP043808_1_3214724_3213285

59. transport of malate [extraorganism-cytosol](secondary symport) TDT family (rxn12446_c0)
   H+ [extracellular space] + L-Malate [periplasm] ⇌ H+ [cytosol] + L-Malate [cytosol]
   Genes: NZ_CP043808_1_1238280_1239593 or NZ_CP043808_1_3214724_3213285

60. phosphate Na+ symporter (rxn05210_c0)
   Phosphate [extracellular space] + 2 Na+ [extracellular space] ⇌ Phosphate [cytosol] + 2 Na+ [cytosol]
   Genes: NZ_CP043808_1_2809896_2808772

61. Transport of citrate, extracellular (rxn05211_c0), EC 2.A.1.6.-
   3 H+ [extracellular space] + Citrate [extracellular space] ⇌ 3 H+ [cytosol] + Citrate [cytosol]
   Genes: NZ_CP043808_1_2189591_2188305 or NZ_CP043808_1_3214745_3213327

62. transport of citrate [extraorganism-cytosol](secondary symport) (rxn12371_c0)
   H+ [extracellular space] + Citrate [periplasm] ⇌ H+ [cytosol] + Citrate [cytosol]
   Genes: NZ_CP043808_1_2189591_2188305 or NZ_CP043808_1_3214745_3213327

63. Alanine-Sodium symporter (rxn05215_c0)
   Na+ [extracellular space] + L-Alanine [extracellular space] ⇌ L-Alanine [cytosol] + Na+ [cytosol]
   Genes: NZ_CP043808_1_1156936_1155431

64. L-alanine transport in via proton symport (rxn05496_c0)
   H+ [extracellular space] + L-Alanine [extracellular space] ⇌ H+ [cytosol] + L-Alanine [cytosol]
   Genes: NZ_CP043808_1_1156936_1155431

65. Inorganic phosphate transporter (rxn05312_c0), EC 2.A.20.-.-
   Phosphate [extracellular space] + 2 H+ [extracellular space] ⇌ Phosphate [cytosol] + 2 H+ [cytosol]
   Genes: NZ_CP043808_1_2809896_2808772

66. Ammonia transport via diffusion (rxn05466_c0)
   NH3 [extracellular space] ⇌ NH3 [cytosol]
   Genes: NZ_CP043808_1_476059_477264

67. pyruvate reversible transport via proton symport (rxn05469_c0)
   H+ [extracellular space] + Pyruvate [extracellular space] ⇌ H+ [cytosol] + Pyruvate [cytosol]
   Genes: NZ_CP043808_1_2189591_2188305

68. glycolate transport via proton symport, reversible (rxn05470_c0)
   H+ [extracellular space] + Glycolate [extracellular space] ⇌ H+ [cytosol] + Glycolate [cytosol]
   Genes: NZ_CP043808_1_2189591_2188305

69. glycolate transport via sodium symport (periplasm) (rxn08652_c0)
   Na+ [extracellular space] + Glycolate [extracellular space] ⇌ Glycolate [cytosol] + Na+ [cytosol]
   Genes: NZ_CP043808_1_2189591_2188305

70. transport of glycolate [extraorganism-cytosol](secondary symport) (rxn12367_c0)
   H+ [extracellular space] + Glycolate [periplasm] ⇌ H+ [cytosol] + Glycolate [cytosol]
   Genes: NZ_CP043808_1_2189591_2188305

71. acetate reversible transport via proton symport (rxn05488_c0), EC 2.A.1.13.-
   H+ [extracellular space] + Acetate [extracellular space] ⇌ H+ [cytosol] + Acetate [cytosol]
   Genes: NZ_CP043808_1_2189591_2188305

72. Na+/Acetate symport (periplasm) (rxn08062_c0)
   Na+ [extracellular space] + Acetate [extracellular space] ⇌ Acetate [cytosol] + Na+ [cytosol]
   Genes: NZ_CP043808_1_2189591_2188305

73. Transport of a-ketoglutarate, extracellular (rxn05493_c0), EC 2.A.1.6.-
   2 H+ [extracellular space] + 2-Oxoglutarate [extracellular space] ⇌ 2 H+ [cytosol] + 2-Oxoglutarate [cytosol]
   Genes: NZ_CP043808_1_3214745_3213327

74. iron (II) transport via ABC system (rxn05555_c0)
   H2O [cytosol] + ATP [cytosol] + Fe2+ [extracellular space] → Phosphate [cytosol] + H+ [cytosol] + ADP [cytosol] + Fe2+ [cytosol]
   Genes: NZ_CP043808_1_1117784_1118848 or NZ_CP043808_1_1752633_1750810 or NZ_CP043808_1_206211_204019 or NZ_CP043808_1_2613007_2611793 or NZ_CP043808_1_3145182_3145949

75. Transport of Fe2+ (rxn08473_c0)
   H+ [extracellular space] + Fe2+ [extracellular space] ⇌ H+ [cytosol] + Fe2+ [cytosol]

76. D-fructose transport via PEP:Pyr PTS (rxn05560_c0)
   Phosphoenolpyruvate [cytosol] + D-Fructose [extracellular space] → Pyruvate [cytosol] + D-fructose-1-phosphate [cytosol]
   Genes: NZ_CP043808_1_1218201_1218953 or NZ_CP043808_1_1990009_1988105

77. D-gluconate transport via proton symport, reversible (rxn05571_c0)
   H+ [extracellular space] + GLCN [extracellular space] ⇌ H+ [cytosol] + GLCN [cytosol]
   Genes: NZ_CP043808_1_2858470_2857151

78. glycine transport in/out via proton symport (rxn05582_c0), EC 2.A.3.1.-
   H+ [extracellular space] + Glycine [extracellular space] ⇌ H+ [cytosol] + Glycine [cytosol]
   Genes: NZ_CP043808_1_1172695_1174632 or NZ_CP043808_1_1633167_1634654 or NZ_CP043808_1_1800938_1799418 or NZ_CP043808_1_3333484_3331913

79. glycine transport in via sodium symport (periplasm) (rxn08661_c0)
   Na+ [extracellular space] + Glycine [extracellular space] ⇌ Glycine [cytosol] + Na+ [cytosol]
   Genes: NZ_CP043808_1_1172695_1174632 or NZ_CP043808_1_1633167_1634654 or NZ_CP043808_1_1800938_1799418 or NZ_CP043808_1_3333484_3331913

80. 5-Phospho-D-ribosylamine:glycine ligase (ADP-forming) (rxn02895_c0), EC 6.3.4.13
   ATP + Glycine + 5-Phosphoribosylamine → Phosphate + H+ + ADP + GAR  (cytosol)

81. glycine oxidase (rxn23045_c0), EC 1.4.3.19
   O2 + Glycine → H+ + H2O2 + Iminoglycine  (cytosol)

82. thiazole synthase (rxn27289_c0), EC 2.8.1.10
   1-deoxy-D-xylulose5-phosphate + C-terminal Gly-NH-CH(2)-C(O)SH residue + Iminoglycine → 2 H2O + (2R,5Z)-4-methyl-5-[2-(phosphonatooxy)ethylidene]-2,5-dihydro-1,3-thiazole-2-carboxylate + C-terminal Gly-Gly residue  (cytosol)

83. 2-(2-carboxy-4-methylthiazol-5-yl)ethyl phosphate isomerase (rxn16823_c0), EC 5.3.99.10
   (2R,5Z)-4-methyl-5-[2-(phosphonatooxy)ethylidene]-2,5-dihydro-1,3-thiazole-2-carboxylate → 2-(2-Carboxy-4-methylthiazol-5-yl)ethyl phosphate  (cytosol)

84. ATP:[ThiS] adenylyltransferase (rxn25839_c0), EC 2.7.7.73
   ATP + C-terminal Gly-Gly residue → PPi + Adenylated-ThiS-Proteins  (cytosol)

85. Myo-inositol transporter 1 (rxn05593_c0)
   H+ [extracellular space] + L-Inositol [extracellular space] ⇌ H+ [cytosol] + L-Inositol [cytosol]
   Genes: NZ_CP043808_1_2883636_2882341

86. Na+/myo-inositol symporter (periplasm) (rxn08752_c0)
   Na+ [extracellular space] + L-Inositol [extracellular space] ⇌ L-Inositol [cytosol] + Na+ [cytosol]
   Genes: NZ_CP043808_1_2883636_2882341

87. potassium irreversible transport via proton symporter (rxn05595_c0), EC 2.A.37.-.-
   H+ [cytosol] + K+ [extracellular space] ⇌ H+ [extracellular space] + K+ [cytosol]
   Genes: NZ_CP043808_1_1800938_1799418 or NZ_CP043808_1_2189501_2188281 or NZ_CP043808_1_3333484_3331913

88. D-mannose transport in via proton symport (rxn05611_c0)
   H+ [extracellular space] + D-Mannose [extracellular space] ⇌ H+ [cytosol] + D-Mannose [cytosol]
   Genes: NZ_CP043808_1_2883660_2882338 or NZ_CP043808_1_3232297_3233499

89. Na(+)-transporting ATPase (rxn05622_c0), EC 3.6.3.7, 7.2.2.1, 7.2.2.3
   H2O [cytosol] + ATP [cytosol] + Na+ [cytosol] → Phosphate [cytosol] + H+ [cytosol] + ADP [cytosol] + Na+ [extracellular space]
   Genes: NZ_CP043808_1_388840_390930 or NZ_CP043808_1_647474_649036 or NZ_CP043808_1_650103_651554 or NZ_CP043808_1_865938_864358

90. propionate transp or t in via proton symp or t (rxn05634_c0), EC 2.A.20.-.-
   H+ [extracellular space] + Propionate [extracellular space] ⇌ H+ [cytosol] + Propionate [cytosol]
   Genes: NZ_CP043808_1_2858470_2857151

91. Na+/Propionate symporter (periplasm) (rxn09171_c0)
   Na+ [extracellular space] + Propionate [extracellular space] ⇌ Propionate [cytosol] + Na+ [cytosol]
   Genes: NZ_CP043808_1_2858470_2857151

92. diphosphate transport in via ABC system (rxn05635_c0)
   H2O [cytosol] + ATP [cytosol] + PPi [extracellular space] → PPi [cytosol] + Phosphate [cytosol] + H+ [cytosol] + ADP [cytosol]
   Genes: NZ_CP043808_1_388876_390891

93. L-rhamnose transport via proton symport (rxn05646_c0)
   H+ [extracellular space] + L-Rhamnose [extracellular space] ⇌ H+ [cytosol] + L-Rhamnose [cytosol]
   Genes: NZ_CP043808_1_2413830_2414819

94. sulfate transport in via proton symport (rxn05651_c0), EC 2.A.53.-.-
   2 H+ [extracellular space] + Sulfate [extracellular space] ⇌ 2 H+ [cytosol] + Sulfate [cytosol]
   Genes: NZ_CP043808_1_1963907_1965367 or NZ_CP043808_1_2562942_2564279 or NZ_CP043808_1_2994077_2992383 or NZ_CP043808_1_3335034_3333640

95. sulfate transport via sodium symport (rxn12811_c0)
   2 Na+ [extracellular space] + Sulfate [extracellular space] ⇌ Sulfate [cytosol] + 2 Na+ [cytosol]
   Genes: NZ_CP043808_1_1963907_1965367 or NZ_CP043808_1_2562942_2564279 or NZ_CP043808_1_2994077_2992383 or NZ_CP043808_1_3335034_3333640

96. L-tryptophan transport in via proton symport (rxn05663_c0), EC 2.A.3.1.-
   H+ [extracellular space] + L-Tryptophan [extracellular space] ⇌ H+ [cytosol] + L-Tryptophan [cytosol]
   Genes: NZ_CP043808_1_1156936_1155431

97. D-galacturonate transport via proton symport, reversible (rxn05673_c0), EC 2.A.1.14.-
   H+ [extracellular space] + D-Galacturonate [extracellular space] ⇌ H+ [cytosol] + D-Galacturonate [cytosol]
   Genes: NZ_CP043808_1_2883660_2882338

98. Xanthosine transport via proton symport (rxn05680_c0)
   H+ [extracellular space] + Xanthosine [extracellular space] ⇌ H+ [cytosol] + Xanthosine [cytosol]
   Genes: NZ_CP043808_1_2299515_2298349

99. Butyrate transport via proton symport, reversible (rxn05683_c0)
   H+ [extracellular space] + Butyrate [extracellular space] ⇌ H+ [cytosol] + Butyrate [cytosol]
   Genes: NZ_CP043808_1_1156954_1155704 or NZ_CP043808_1_2858470_2857151

100. L-fucose transport via proton symport (rxn05691_c0)
   H+ [extracellular space] + L-Fucose [extracellular space] ⇌ H+ [cytosol] + L-Fucose [cytosol]
   Genes: NZ_CP043808_1_3157228_3155996

101. L-alanine transport via ABC system (periplasm) (rxn08097_c0), EC 3.6.3.22
   H2O [cytosol] + ATP [cytosol] + L-Alanine [extracellular space] → Phosphate [cytosol] + H+ [cytosol] + ADP [cytosol] + L-Alanine [cytosol]
   Genes: NZ_CP043808_1_2072300_2073016 or NZ_CP043808_1_2413830_2414816 or NZ_CP043808_1_2454926_2454165 or NZ_CP043808_1_2796557_2797756 or NZ_CP043808_1_2909292_2908348

102. L-asparagine transport via ABC system (periplasm) (rxn08160_c0), EC 3.6.3.21
   H2O [cytosol] + ATP [cytosol] + L-Asparagine [extracellular space] → Phosphate [cytosol] + H+ [cytosol] + ADP [cytosol] + L-Asparagine [cytosol]
   Genes: NZ_CP043808_1_1953210_1953923 or NZ_CP043808_1_2072300_2073016

103. L-asparagine transport in via proton symport (rxn05508_c0)
   H+ [extracellular space] + L-Asparagine [extracellular space] ⇌ H+ [cytosol] + L-Asparagine [cytosol]

104. Chloride/proton antiport (rxn08233_c0)
   H+ [cytosol] + 2 Cl- [extracellular space] ⇌ 2 Cl- [cytosol] + H+ [extracellular space]
   Genes: NZ_CP043808_1_1156936_1155431 or NZ_CP043808_1_2562942_2564279 or NZ_CP043808_1_3204472_3203246

105. deoxyguanosine transport in via proton symport (periplasm) (rxn08323_c0)
   H+ [extracellular space] + Deoxyguanosine [extracellular space] ⇌ H+ [cytosol] + Deoxyguanosine [cytosol]
   Genes: NZ_CP043808_1_2299515_2298349

106. D-lactate transport via proton symport (periplasm) (rxn08350_c0)
   H+ [extracellular space] + D-Lactate [extracellular space] ⇌ H+ [cytosol] + D-Lactate [cytosol]
   Genes: NZ_CP043808_1_2189591_2188305 or NZ_CP043808_1_3214724_3213285

107. transport of d-lactate [extraorganism-cytosol](secondary symport) (rxn12366_c0)
   H+ [extracellular space] + D-Lactate [periplasm] ⇌ H+ [cytosol] + D-Lactate [cytosol]
   Genes: NZ_CP043808_1_2189591_2188305 or NZ_CP043808_1_3214724_3213285

108. deoxyuridine transport in via proton symport (periplasm) (rxn08376_c0)
   H+ [extracellular space] + Deoxyuridine [extracellular space] ⇌ H+ [cytosol] + Deoxyuridine [cytosol]
   Genes: NZ_CP043808_1_2562942_2564279

109. transport of deoxyuridine [extraorganism-cytosol](secondary symport) (rxn12418_c0)
   H+ [extracellular space] + Deoxyuridine [periplasm] ⇌ H+ [cytosol] + Deoxyuridine [cytosol]
   Genes: NZ_CP043808_1_2562942_2564279

110. Fructose transport via PEP:Pyr PTS (f6p generating) (periplasm) (rxn08535_c0)
   Phosphoenolpyruvate [cytosol] + D-Fructose [extracellular space] → Pyruvate [cytosol] + D-fructose-6-phosphate [cytosol]
   Genes: NZ_CP043808_1_1218201_1218953 or NZ_CP043808_1_1990009_1988105

111. Mercury (Hg+2) ABC transporter (periplasm) (rxn08715_c0)
   H2O [cytosol] + ATP [cytosol] + Hg2+ [cytosol] → Phosphate [cytosol] + H+ [cytosol] + ADP [cytosol] + Hg2+ [extracellular space]
   Genes: NZ_CP043808_1_2440183_2438489

112. maltotetraose transport via ABC system (periplasm) (rxn08877_c0), EC 3.6.3.18, 7.5.2.1
   H2O [cytosol] + ATP [cytosol] + Maltotetraose [extracellular space] → Phosphate [cytosol] + H+ [cytosol] + ADP [cytosol] + Maltotetraose [cytosol]
   Genes: NZ_CP043808_1_2752308_2750851 or NZ_CP043808_1_3157216_3156023

113. trehalose transport in via proton symporter (rxn09655_c0)
   H+ [extracellular space] + TRHL [extracellular space] ⇌ H+ [cytosol] + TRHL [cytosol]
   Genes: NZ_CP043808_1_2883660_2882338 or NZ_CP043808_1_3232297_3233499

114. sucrose transport in via proton symport (rxn09658_c0)
   H+ [extracellular space] + Sucrose [extracellular space] ⇌ H+ [cytosol] + Sucrose [cytosol]
   Genes: NZ_CP043808_1_2883732_2882338

115. D-fructose transport in via proton symport (rxn09681_c0)
   H+ [extracellular space] + D-Fructose [extracellular space] ⇌ H+ [cytosol] + D-Fructose [cytosol]
   Genes: NZ_CP043808_1_1218201_1218953 or NZ_CP043808_1_2883636_2882341 or NZ_CP043808_1_3232297_3233499

116. D-Glucitol:NAD+ 2-oxidoreductase (rxn00634_c0), EC 1.1.1.14
   NAD + Sorbitol ⇌ H+ + NADH + D-Fructose  (cytosol)

117. Lead (Pb+2) ABC transporter (rxn10344_c0)
   H2O [cytosol] + ATP [cytosol] + Pb [cytosol] → Phosphate [cytosol] + H+ [cytosol] + ADP [cytosol] + Pb [extracellular space]
   Genes: NZ_CP043808_1_206211_204019 or NZ_CP043808_1_2440183_2438489

118. potassium sodium antiporter (rxn10820_c0)
   Na+ [extracellular space] + K+ [cytosol] ⇌ Na+ [cytosol] + K+ [extracellular space]
   Genes: NZ_CP043808_1_1800938_1799418 or NZ_CP043808_1_2189501_2188281 or NZ_CP043808_1_3333484_3331913

119. L-arabinose transport via ABC system (rxn10822_c0)
   H2O [cytosol] + ATP [cytosol] + D-Arabinose [extracellular space] → Phosphate [cytosol] + H+ [cytosol] + ADP [cytosol] + D-Arabinose [cytosol]
   Genes: NZ_CP043808_1_1218201_1218953 or NZ_CP043808_1_2299515_2298349 or NZ_CP043808_1_2752449_2750959

120. D-Arabinose transport via proton symport (rxn12574_c0)
   H+ [extracellular space] + D-Arabinose [extracellular space] ⇌ H+ [cytosol] + D-Arabinose [cytosol]
   Genes: NZ_CP043808_1_2883660_2882338

121. CoA transporter (rxn10832_c0)
   CoA [extracellular space] ⇌ CoA [cytosol]
   Genes: NZ_CP043808_1_2042449_2040752

122. ATP phosphohydrolase (polar-amino-acid-importing) (rxn10862_c0), EC 3.6.3.21
   H2O [cytosol] + ATP [cytosol] + Glycine [extracellular space] → Phosphate [cytosol] + H+ [cytosol] + ADP [cytosol] + Glycine [cytosol]
   Genes: NZ_CP043808_1_132252_133322 or NZ_CP043808_1_1806779_1806036 or NZ_CP043808_1_2796554_2797723

123. ATP phosphohydrolase (polar-amino-acid-importing) (rxn10883_c0), EC 3.6.3.21
   H2O [cytosol] + ATP [cytosol] + L-Serine [extracellular space] → Phosphate [cytosol] + H+ [cytosol] + ADP [cytosol] + L-Serine [cytosol]
   Genes: NZ_CP043808_1_1953210_1953923 or NZ_CP043808_1_2072300_2073016

124. L-serine hydro-lyase (adding hydrogen sulfide, L-cysteine-forming) (rxn05909_c0), EC 4.2.1.22, 4.2.1.21
   H+ + L-Serine + H2S ⇌ H2O + L-Cysteine  (cytosol)

125. L-cysteine export via ABC system (cytoplasm to periplasm) (rxn08280_c0)
   H2O [cytosol] + ATP [cytosol] + L-Cysteine [cytosol] → Phosphate [cytosol] + H+ [cytosol] + ADP [cytosol] + L-Cysteine [extracellular space]
   Genes: NZ_CP043808_1_2072300_2073016

126. ATP phosphohydrolase (polar-amino-acid-importing) (rxn05237_c0), EC 3.6.3.21
   H2O [cytosol] + ATP [cytosol] + L-Cysteine [extracellular space] → Phosphate [cytosol] + H+ [cytosol] + ADP [cytosol] + L-Cysteine [cytosol]
   Genes: NZ_CP043808_1_2072300_2073016

127. L-cysteine reversible transport via proton symport (rxn09690_c0)
   H+ [extracellular space] + L-Cysteine [extracellular space] ⇌ H+ [cytosol] + L-Cysteine [cytosol]
   Genes: NZ_CP043808_1_2562942_2564279

128. L-cysteine hydrogen-sulfide-lyase (adding sulfite; L-cysteate-forming) (rxn00651_c0), EC 4.4.1.10
   Sulfite + L-Cysteine → H+ + H2S + L-Cysteate  (cytosol)

129. h2s transport (periplasm) (rxn08689_c0)
   H+ [cytosol] + H2S [cytosol] ⇌ H+ [extracellular space] + H2S [extracellular space]

130. cytochrome P450, CYP711 clan  [SP:A8ITR3_CHLRE] (rxn03572_c0), EC 1.14.14.1
   H2O + DNTP ⇌ H+ + H2S + Paraoxon  (cytosol)

131. 3-Sulfo-L-alanine carboxy-lyase (taurine-forming) (rxn01231_c0), EC 4.1.1.29
   H+ + L-Cysteate → CO2 + Taurine  (cytosol)

132. Taurine transport via proton symport (rxn12554_c0)
   H+ [extracellular space] + Taurine [extracellular space] ⇌ H+ [cytosol] + Taurine [cytosol]
   Genes: NZ_CP043808_1_1156954_1155704

133. Phosphatidylserine syntase (n-C18:0) (rxn09210_c0), EC 2.7.8.8
   L-Serine + CDP-1,2-dioctadecanoylglycerol → 2 H+ + CMP + phosphatidylserine dioctadecanoyl  (cytosol)

134. Phosphatidylserine decarboxylase (n-C18:0) (rxn09202_c0), EC 4.1.1.65
   2 H+ + phosphatidylserine dioctadecanoyl → CO2 + phosphatidylethanolamine dioctadecanoyl  (cytosol)

135. isoheptadecanoyl-CDPdiacylglycerol-serine O-phosphatidyltransferase (rxn10226_c0), EC 2.7.8.8
   L-Serine + CDP-1,2-diisoheptadecanoylglycerol → 2 H+ + CMP + Diisoheptadecanoylphosphatidylserine  (cytosol)

136. isoheptadecanoyl-phosphatidylserine decarboxylase (rxn10232_c0), EC 4.1.1.65
   2 H+ + Diisoheptadecanoylphosphatidylserine ⇌ CO2 + Diisoheptadecanoylphosphatidylethanolamine  (cytosol)

137. anteisoheptadecanoyl-CDPdiacylglycerol-serine O-phosphatidyltransferase (rxn10227_c0), EC 2.7.8.8
   L-Serine + CDP-1,2-dianteisoheptadecanoylglycerol → 2 H+ + CMP + Dianteisoheptadecanoylphosphatidylserine  (cytosol)

138. anteisoheptadecanoyl-phosphatidylserine decarboxylase (rxn10233_c0), EC 4.1.1.65
   2 H+ + Dianteisoheptadecanoylphosphatidylserine ⇌ CO2 + Dianteisoheptadecanoylphosphatidylethanolamine  (cytosol)

139. SERt2 (rxn05307_c0), EC 2.A.42.-.-
   H+ [extracellular space] + L-Serine [extracellular space] ⇌ H+ [cytosol] + L-Serine [cytosol]

140. rxn11140 (rxn11140_c0)
   H2O [cytosol] + ATP [cytosol] + Maltodextrin [extracellular space] → Phosphate [cytosol] + H+ [cytosol] + ADP [cytosol] + Maltodextrin [cytosol]
   Genes: NZ_CP043808_1_3157228_3155996

141. ammonia transporter (rxn11158_c0)
   H+ [extracellular space] + NH3 [extracellular space] → H+ [cytosol] + NH3 [cytosol]
   Genes: NZ_CP043808_1_476059_477264

142. phosphate ABC transporter permease protein (rxn11268_c0)
   PPi [cytosol] + 3 H+ [cytosol] → 3 H+ [extracellular space] + PPi [extracellular space]
   Genes: NZ_CP043808_1_388876_390891

143. rxn11334 (rxn11334_c0)
   H+ [extracellular space] + Nicotinamide [extracellular space] ⇌ H+ [cytosol] + Nicotinamide [cytosol]
   Genes: NZ_CP043808_1_2907309_2905756

144. transport of lactate [extraorganism-cytosol](secondary symport) (rxn12365_c0)
   H+ [extracellular space] + L-Lactate [periplasm] ⇌ H+ [cytosol] + L-Lactate [cytosol]
   Genes: NZ_CP043808_1_2189591_2188305 or NZ_CP043808_1_3214724_3213285

145. L-lactate reversible transport via proton symport (rxn05602_c0)
   H+ [extracellular space] + L-Lactate [extracellular space] ⇌ H+ [cytosol] + L-Lactate [cytosol]
   Genes: NZ_CP043808_1_2189591_2188305 or NZ_CP043808_1_3214724_3213285

146. L-lactate transport out via proton antiport (rxn10818_c0)
   L-Lactate [cytosol] + H+ [extracellular space] → H+ [cytosol] + L-Lactate [extracellular space]
   Genes: NZ_CP043808_1_2189591_2188305 or NZ_CP043808_1_3214724_3213285

147. transport of dodecanoate [extraorganism-cytosol](secondary symport) (rxn12386_c0)
   H+ [extracellular space] + ddca [periplasm] ⇌ H+ [cytosol] + ddca [cytosol]
   Genes: NZ_CP043808_1_2042455_2040755

148. Fatty acid (dodecanoate) transport via facilitated irreversible diffusion (extracellular to periplasm) (rxn08318_c0)
   ddca [cytosol] ⇌ ddca [extracellular space]
   Genes: NZ_CP043808_1_2042455_2040755

149. transport of fumarate [extraorganism-cytosol](secondary symport) (rxn12423_c0)
   H+ [extracellular space] + Fumarate [periplasm] ⇌ H+ [cytosol] + Fumarate [cytosol]
   Genes: NZ_CP043808_1_1238280_1239593 or NZ_CP043808_1_3214724_3213285 or NZ_CP043808_1_3335034_3333640